Reactions with no subsystem in Bradyrhizobium oligotrophicum S58
Subsystem of Path2Models BMID000000142600, a genome-scale metabolic model of Bradyrhizobium oligotrophicum S58. It holds 20 reactions and 66 genes.

reaction | equation | compartment | EC | gene rule | PMID
MNXR56677_i: succinate:acceptor oxidoreductase | AH2 + fumarate(2-) <-> succinate(2-) + an oxidized electron acceptor | intracellular | 1.3.99.1 | sdhC or sdhD or sdhA or S58_RS01235 or S58_RS10825 | -
MNXR15807_i: O3-acetyl-L-serine:thiosulfate 2-amino-2-carboxyethyltransferase (reducing, L-cysteine-forming) | H(+) + thioredoxin + trioxidosulfanidosulfate(1-) + O-acetyl-L-serine zwitterion <-> thioredoxin disulfide + acetate + L-cysteine zwitterion + HSO(3)(-) | intracellular | 2.5.1.47, 2.5.1.49, 4.2.99.8 | S58_RS19320 or cysK or S58_RS02780 or S58_RS13800 or S58_RS16500 | -
MNXR1171_i: citrate oxaloacetate-lyase (forming acetate from the pro-S carboxymethyl group of citrate) | citrate <-> acetate + oxaloacetate | intracellular | 4.1.3.6 | S58_RS01845 or gltA or S58_RS34440 or S58_RS34445 | -
MNXR15891_i: R05062 | prop-2-ynal + pyrroloquinoline quinol(3-) <-> prop-2-yn-1-ol + pyrroloquinoline quinone | intracellular | 1.1.2.8, 1.1.99.8 | S58_RS10935 | -
MNXR4427_i: methanol:hydrogen-peroxide oxidoreductase | 2 H2O + formaldehyde <-> methanol + hydrogen peroxide | intracellular | 1.11.1.21, 1.11.1.6, 1.11.1.7 | S58_RS07290 or katG | -
MNXR14767_i: Cystathionine L-homocysteine-lyase (deaminating) | H2O + cystathionine <-> homocysteine zwitterion + NH4(+) + pyruvate | intracellular | 4.4.1.8 | metC or metC | -
MNXR56370_i: 2-Acetolactate pyruvate-lyase (carboxylating) | pyruvate + 2-Hydroxyethyl-ThPP <-> H(+) + 2-acetyllactate + Thiamine diphosphate | intracellular | 2.2.1.6 | S58_RS04565 or S58_RS07760 or S58_RS10010 or ilvN or S58_RS16100 or S58_RS19090 or S58_RS24595 or S58_RS28545 | -
MNXR4132_i: pyruvate:NAD+ 2-oxidoreductase (CoA-acetylating) | CoA + pyruvate + NAD(+) <-> NADH(2-) + CO(2) + acetyl-CoA(4-) | intracellular | 1.2.1.-, 1.2.1.51, 1.2.4.1, 1.8.1.4, 2.3.1.12 | lpdA or pdhA or S58_RS17380 or S58_RS17390 or lpdA or S58_RS25140 or lpdA or S58_RS25970 or aceE | -
MNXR48676_i: Acetyl-CoA:carbon-dioxide ligase (ADP-forming) | acetyl-CoA(4-) + Carboxybiotin-carboxyl-carrier protein <-> malonyl-CoA(5-) + Holo-[carboxylase] | intracellular | 6.4.1.2 | accD or accC or accB or S58_RS26485 or S58_RS34485 | -
MNXR48675_i: biotin-carboxyl-carrier-protein:carbon-dioxide ligase (ADP-forming) | ATP + bicarbonate + Holo-[carboxylase] <-> Carboxybiotin-carboxyl-carrier protein + ADP + phosphate | intracellular | 6.3.4.14 | accC or S58_RS26485 or accD or accB or S58_RS34485 | -
R10219_i: Tetrahydrosarcinapterin + Acetyl-CoA <=> 5-Methyl-H4SPT + CoA + CO | 5,6,7,8-tetrahydrosarcinapterin + acetyl-CoA(4-) <-> 5-methyltetrahydrosarcinapterin(4-) + CoA + carbon monoxide(1+) | intracellular | 2.3.1.- | S58_RS02650 or S58_RS02660 or S58_RS07105 or S58_RS10375 or S58_RS14215 or S58_RS20905 or S58_RS20910 or S58_RS21290 or S58_RS21295 or S58_RS23275 or S58_RS23280 or S58_RS30375 or S58_RS30380 | -
MNXR595_i: 2-Oxoglutarate dehydrogenase complex | CoA + 2-oxoglutarate + NAD(+) <-> NADH(2-) + CO(2) + succinyl-CoA(5-) | intracellular | 1.2.1.52, 1.2.4.2, 1.8.1.4, 2.3.1.61 | S58_RS02065 or odhB or lpdA or S58_RS08890 or S58_RS08895 or lpdA or lpdA | -
MNXR48458_i: 2-oxoglutarate:[dihydrolipoyllysine-residue succinyltransferase]-lipoyllysine 2-oxidoreductase (decarboxylating, acceptor-succinylating) | 2 H(+) + 2-oxoglutarate + Enzyme N6-(lipoyl)lysine <-> CO(2) + [Dihydrolipoyllysine-residue succinyltransferase] S-succinyldihydrolipoyllysine | intracellular | 1.2.4.2 | S58_RS02065 or odhB or lpdA or S58_RS08890 or S58_RS08895 or lpdA or lpdA | -
MNXR55423_i: R09094 | H(+) + formate <-> CO(2) + H2 | intracellular | - | S58_RS13270 or fdhF or S58_RS13285 or S58_RS13290 | -
MNXR5662_i: RXN-13158.c | NAD(+) + (2R,3S)-3-isopropylmalate(2-) <-> NADH(2-) + CO(2) + 4-methyl-2-oxopentanoate | intracellular | 1.1.1.85 | leuB or S58_RS25255 or S58_RS25410 | -
MNXR30608_i: citrate hydroxymutase | isocitrate(3-) <-> citrate | intracellular | 4.2.1.3 | acnA | -
MNXR6217_i: 3-isopropylmalate dehydratase | (2S)-2-isopropylmalate(2-) <-> (2R,3S)-3-isopropylmalate(2-) | intracellular | 4.2.1.33 | leuC or leuC or leuD or leuD | -
BIOMASS_REACTION | glycine + L-tyrosine zwitterion + L-aspartate(1-) + L-lysinium(1+) + L-threonine zwitterion + L-isoleucine zwitterion + L-leucine zwitterion + L-valine zwitterion + L-argininium(1+) + L-asparagine zwitterion + glutamate(1-) + L-glutamine zwitterion + L-proline + L-histidine zwitterion + L-alanine zwitterion + L-serine + L-cysteine zwitterion + L-methionine zwitterion + L-phenylalanine + L-tryptophan zwitterion + AMP + GMP(3-) + CMP + UMP(2-) + dAMP + dGMP(2-) + dCMP(2-) + dTMP + glycogen + ATP -> ADP + phosphate + biomass | biomass | - | - | -
MNXR17319_i: R07465 | 2-iminoacetate + C15815 + L-tyrosine zwitterion <-> 4-methyl-5-(2-phosphonatooxyethyl)thiazole(2-) | intracellular | - | S58_RS09325 | -
MNXR17318_i: R07464 | 4-methyl-5-(2-phosphonatooxyethyl)thiazole(2-) <-> C15815 + 1-deoxy-D-xylulose 5-phosphate(2-) + L-tyrosine zwitterion | intracellular | - | S58_RS09325 | -